Cell Envelope Biosynthesis in Thomasclavelia spiroformis DSM 1552
Subsystem of Clostridium spiroforme DSM 1552 (cgj-tang/MAMBO_MCMC_run), a genome-scale metabolic model of Thomasclavelia spiroformis DSM 1552. It holds 42 reactions and 26 genes.
The model file names no subsystems; reactions are grouped by the subsystem or pathway that their identifiers have in BiGG, VMH, KEGG or MetaCyc, so a group may be only a fragment of its pathway.

1. 3-oxoacyl-[acyl-carrier-protein] reductase (n-C4:0), EC 1.1.1.100
   Acetoacetyl-ACP + H+ + NADPH <=> (3R)-3-Hydroxyacyl-[acyl-carrier protein] + NADP+  (cytosol)
   Genes: 0000000.0.peg.1388 [g5] or 0000000.0.peg.1949 [g6]

2. 3-hydroxyacyl-[acyl-carrier-protein] dehydratase (n-C4:0), EC 4.2.1.59
   (3R)-3-Hydroxyacyl-[acyl-carrier protein] => But-2-enoyl-[acyl-carrier protein] + H2O  (cytosol)
   Genes: 0000000.0.peg.1947 [g3]

3. 3-oxoacyl-[acyl-carrier-protein] synthase (n-C10:0), EC 2.3.1.41
   H+ + Malonyl-[acyl-carrier protein] + Octanoyl-ACP (n-C8:0ACP) => 3-Oxodecanoyl-[acyl-carrier protein] + acyl carrier protein + CO2  (cytosol)
   Genes: 0000000.0.peg.1948 [g7] and 0000000.0.peg.1953 [g8]

4. 3-oxoacyl-[acyl-carrier-protein] reductase (n-C10:0), EC 1.1.1.100
   3-Oxodecanoyl-[acyl-carrier protein] + H+ + NADPH <=> (R)-3-Hydroxydecanoyl-[acyl-carrier protein] + NADP+  (cytosol)
   Genes: 0000000.0.peg.1388 [g5] or 0000000.0.peg.1949 [g6]

5. 3-hydroxyacyl-[acyl-carrier-protein] dehydratase (n-C10:0), EC 4.2.1.59
   (R)-3-Hydroxydecanoyl-[acyl-carrier protein] => H2O + trans-Dec-2-enoyl-[acyl-carrier protein]  (cytosol)
   Genes: 0000000.0.peg.1947 [g3]

6. acyl-[acyl-carrier-protein] synthetase  (n-C12:0), EC 6.2.1.20
   acyl carrier protein + ATP + laurate => AMP + Dodecanoyl-ACP (n-C12:0ACP) + Diphosphate  (cytosol)

7. 3-oxoacyl-[acyl-carrier-protein] synthase (n-C14:0), EC 2.3.1.41
   Dodecanoyl-ACP (n-C12:0ACP) + H+ + Malonyl-[acyl-carrier protein] => 3-Oxotetradecanoyl-[acyl-carrier protein] + acyl carrier protein + CO2  (cytosol)
   Genes: 0000000.0.peg.1948 [g7] and 0000000.0.peg.1953 [g8]

8. 3-oxoacyl-[acyl-carrier-protein] reductase (n-C14:0), EC 1.1.1.100
   3-Oxotetradecanoyl-[acyl-carrier protein] + H+ + NADPH <=> (R)-3-Hydroxytetradecanoyl-[acyl-carrier protein] + NADP+  (cytosol)
   Genes: 0000000.0.peg.1388 [g5] or 0000000.0.peg.1949 [g6]

9. 3-hydroxyacyl-[acyl-carrier-protein] dehydratase (n-C14:0), EC 4.2.1.59
   (R)-3-Hydroxytetradecanoyl-[acyl-carrier protein] => H2O + trans-Tetradec-2-enoyl-[acyl-carrier protein]  (cytosol)
   Genes: 0000000.0.peg.1947 [g3]

10. 3-oxoacyl-[acyl-carrier-protein] synthase (n-C12:0), EC 2.3.1.41
   Decanoyl-ACP (n-C10:0ACP) + H+ + Malonyl-[acyl-carrier protein] => 3-Oxododecanoyl-[acyl-carrier protein] + acyl carrier protein + CO2  (cytosol)
   Genes: 0000000.0.peg.1948 [g7] and 0000000.0.peg.1953 [g8]

11. 3-oxoacyl-[acyl-carrier-protein] reductase (n-C12:0), EC 1.1.1.100
   3-Oxododecanoyl-[acyl-carrier protein] + H+ + NADPH <=> (R)-3-Hydroxydodecanoyl-[acyl-carrier protein] + NADP+  (cytosol)
   Genes: 0000000.0.peg.1388 [g5] or 0000000.0.peg.1949 [g6]

12. 3-hydroxyacyl-[acyl-carrier-protein] dehydratase (n-C12:0), EC 4.2.1.59
   (R)-3-Hydroxydodecanoyl-[acyl-carrier protein] => H2O + trans-Dodec-2-enoyl-[acyl-carrier protein]  (cytosol)
   Genes: 0000000.0.peg.1947 [g3]

13. 3-oxoacyl-[acyl-carrier-protein] synthase (n-C16:0), EC 2.3.1.41
   H+ + Malonyl-[acyl-carrier protein] + Myristoyl-ACP (n-C14:0ACP) => 3-Oxohexadecanoyl-[acyl-carrier protein] + acyl carrier protein + CO2  (cytosol)
   Genes: 0000000.0.peg.1948 [g7] and 0000000.0.peg.1953 [g8]

14. 3-oxoacyl-[acyl-carrier-protein] reductase (n-C16:0), EC 1.1.1.100
   3-Oxohexadecanoyl-[acyl-carrier protein] + H+ + NADPH <=> R-3-hydroxypalmitoyl-[acyl-carrier protein] + NADP+  (cytosol)
   Genes: 0000000.0.peg.1388 [g5] or 0000000.0.peg.1949 [g6]

15. 3-hydroxyacyl-[acyl-carrier-protein] dehydratase (n-C16:0), EC 4.2.1.59
   R-3-hydroxypalmitoyl-[acyl-carrier protein] => H2O + trans-Hexadec-2-enoyl-[acyl-carrier protein]  (cytosol)
   Genes: 0000000.0.peg.1947 [g3]

16. 3-oxoacyl-[acyl-carrier-protein] synthase (n-C18:0), EC 2.3.1.41
   H+ + Malonyl-[acyl-carrier protein] + Palmitoyl-ACP (n-C16:0ACP) => 3-Oxooctadecanoyl-[acyl-carrier protein] + acyl carrier protein + CO2  (cytosol)
   Genes: 0000000.0.peg.1948 [g7] and 0000000.0.peg.1953 [g8]

17. 3-oxoacyl-[acyl-carrier-protein] reductase (n-C18:0), EC 1.1.1.100
   3-Oxooctadecanoyl-[acyl-carrier protein] + H+ + NADPH <=> (R)-3-Hydroxyoctadecanoyl-[acyl-carrier protein] + NADP+  (cytosol)
   Genes: 0000000.0.peg.1388 [g5] or 0000000.0.peg.1949 [g6]

18. 3-hydroxyacyl-[acyl-carrier-protein] dehydratase (n-C18:0), EC 4.2.1.59
   (R)-3-Hydroxyoctadecanoyl-[acyl-carrier protein] => H2O + trans-octadec-2-enoyl-[acyl-carrier protein]  (cytosol)
   Genes: 0000000.0.peg.1947 [g3]

19. 3-oxoacyl-[acyl-carrier-protein] synthase (n-C6:0), EC 2.3.1.41
   Butyryl-ACP (n-C4:0ACP) + H+ + Malonyl-[acyl-carrier protein] => 3-Oxohexanoyl-[acyl-carrier protein] + acyl carrier protein + CO2  (cytosol)
   Genes: 0000000.0.peg.1948 [g7] and 0000000.0.peg.1953 [g8]

20. 3-oxoacyl-[acyl-carrier-protein] reductase (n-C6:0), EC 1.1.1.100
   3-Oxohexanoyl-[acyl-carrier protein] + H+ + NADPH <=> (R)-3-Hydroxyhexanoyl-[acyl-carrier protein] + NADP+  (cytosol)
   Genes: 0000000.0.peg.1388 [g5] or 0000000.0.peg.1949 [g6]

21. 3-hydroxyacyl-[acyl-carrier-protein] dehydratase (n-C6:0), EC 4.2.1.59
   (R)-3-Hydroxyhexanoyl-[acyl-carrier protein] => H2O + trans-Hex-2-enoyl-[acyl-carrier protein]  (cytosol)
   Genes: 0000000.0.peg.1947 [g3]

22. 3-oxoacyl-[acyl-carrier-protein] synthase (n-C8:0), EC 2.3.1.41
   H+ + Hexanoyl-ACP (n-C6:0ACP) + Malonyl-[acyl-carrier protein] => 3-Oxooctanoyl-[acyl-carrier protein] + acyl carrier protein + CO2  (cytosol)
   Genes: 0000000.0.peg.1948 [g7] and 0000000.0.peg.1953 [g8]

23. 3-oxoacyl-[acyl-carrier-protein] reductase (n-C8:0), EC 1.1.1.100
   3-Oxooctanoyl-[acyl-carrier protein] + H+ + NADPH <=> (R)-3-Hydroxyoctanoyl-[acyl-carrier protein] + NADP+  (cytosol)
   Genes: 0000000.0.peg.1388 [g5] or 0000000.0.peg.1949 [g6]

24. 3-hydroxyacyl-[acyl-carrier-protein] dehydratase (n-C8:0), EC 4.2.1.59
   (R)-3-Hydroxyoctanoyl-[acyl-carrier protein] => H2O + trans-Oct-2-enoyl-[acyl-carrier protein]  (cytosol)
   Genes: 0000000.0.peg.1947 [g3]

25. glucosamine-1-phosphate N-acetyltransferase, EC 2.3.1.157
   Acetyl-CoA + D-Glucosamine 1-phosphate => N-Acetyl-D-glucosamine 1-phosphate + CoA + H+  (cytosol)
   Genes: 428126.7.peg.2074 [g209]

26. UDP-N-acetylglucosamine diphosphorylase, EC 2.7.7.23
   N-Acetyl-D-glucosamine 1-phosphate + H+ + UTP => Diphosphate + UDP-N-acetyl-alpha-D-glucosamine(2-)  (cytosol)
   Genes: 428126.7.peg.2074 [g209]

27. UDP-N-acetylglucosamine:undecaprenylphosphate N-acetylglucosamine -1-phosphate transferase, EC 2.7.8.33
   UDP-N-acetyl-alpha-D-glucosamine(2-) + Undecaprenyl phosphate => UMP + Undecaprenyl diphospho N-acetyl-glucosamine  (cytosol)
   Genes: 0000000.0.peg.845 [g17]

28. UDP-N-acetylglucosamine 2-epimerase, EC 5.1.3.14
   UDP-N-acetyl-alpha-D-glucosamine(2-) <=> UDP-N-acetyl-D-mannosamine  (cytosol)
   Genes: 0000000.0.peg.119 [g460] or 0000000.0.peg.1771 [g461] or 0000000.0.peg.598 [g462]

29. UDP-N-acetylglucosamine-N-acetylmuramyl-(pentapeptide)pyrophosphoryl-undecaprenol N-acetylglucosamine transferase, EC 2.4.1.227
   UDP-N-acetyl-alpha-D-glucosamine(2-) + Undecaprenyl-diphospho-N-acetylmuramoyl-L-alanyl-D-glutamyl-meso-2,6-diaminopimeloyl-D-alanyl-D-alanine => H+ + Undecaprenyl-diphospho-N-acetylmuramoyl-(N-acetylglucosamine)-L-ala-D-glu-meso-2,6-diaminopimeloyl-D-ala-D-ala + UDP  (cytosol)
   Genes: 0000000.0.peg.1791 [g465]

30. glucose-1-phosphate thymidylyltransferase, EC 2.7.7.24
   dTTP + D-Glucose 1-phosphate + H+ => dTDP-glucose(2-) + Diphosphate  (cytosol)
   Genes: 0000000.0.peg.2174 [g210]

31. dTDPglucose 4,6-dehydratase, EC 4.2.1.46
   dTDP-glucose(2-) => dTDP-4-dehydro-6-deoxy-alpha-D-glucose(2-) + H2O  (cytosol)
   Genes: 0000000.0.peg.2172 [g438]

32. dTDP-4-dehydrorhamnose 3,5-epimerase, EC 5.1.3.13
   dTDP-4-dehydro-6-deoxy-alpha-D-glucose(2-) => dTDP-4-dehydro-6-deoxy-L-mannose(2-)  (cytosol)
   Genes: 0000000.0.peg.2173 [g436]

33. glutamine-fructose-6-phosphate transaminase, EC 2.6.1.16
   D-Fructose 6-phosphate + L-glutamine => D-Glucosamine 6-phosphate + L-glutamate(1-)  (cytosol)
   Genes: 428126.7.peg.403 [g222]

34. phosphoglucosamine mutase, EC 5.4.2.10
   D-Glucosamine 1-phosphate <=> D-Glucosamine 6-phosphate  (cytosol)
   Genes: 428126.7.peg.1464 [g363]

35. glutamate racemase, EC 5.1.1.3
   D-Glutamate <=> L-glutamate(1-)  (cytosol)
   Genes: 428126.7.peg.33 [g240]

36. UDP-N-acetylenolpyruvoylglucosamine reductase, EC 1.1.1.158
   H+ + NADPH + UDP-N-acetyl-3-O-(1-carboxyvinyl)-D-glucosamine => NADP+ + UDP-N-acetylmuramate  (cytosol)
   Genes: 0000000.0.peg.1792 [g468]

37. UDP-N-acetylmuramoyl-L-alanine synthetase, EC 6.3.2.8
   L-alanine + ATP + UDP-N-acetylmuramate => ADP + H+ + phosphate + UDP-N-acetylmuramoyl-L-alanine  (cytosol)
   Genes: 0000000.0.peg.91 [g467]

38. UDP-N-acetylmuramoyl-L-alanyl-D-glutamate synthetase, EC 6.3.2.9
   ATP + D-Glutamate + UDP-N-acetylmuramoyl-L-alanine => ADP + H+ + phosphate + UDP-N-acetylmuramoyl-L-alanyl-D-glutamate  (cytosol)
   Genes: 0000000.0.peg.1749 [g466]

39. UDP-N-acetylmuramoyl-L-alanyl-D-glutamyl-meso-2,6-diaminopimelate synthetase, EC 6.3.2.13
   meso-2,6-Diaminoheptanedioate + ATP + UDP-N-acetylmuramoyl-L-alanyl-D-glutamate => ADP + H+ + phosphate + UDP-N-acetylmuramoyl-L-alanyl-D-gamma-glutamyl-meso-2,6-diaminopimelate  (cytosol)
   Genes: 0000000.0.peg.380 [g458] or 0000000.0.peg.54 [g459]

40. UDP-N-acetylmuramoyl-L-alanyl-D-glutamyl-meso-2,6-diaminopimeloyl-D-alanyl-D-alanine synthetase, EC 6.3.2.15
   D-Alanyl-D-alanine + ATP + UDP-N-acetylmuramoyl-L-alanyl-D-gamma-glutamyl-meso-2,6-diaminopimelate => ADP + H+ + phosphate + UDP-N-acetylmuramoyl-L-alanyl-D-glutamyl-meso-2,6-diaminopimeloyl-D-alanyl-D-alanine  (cytosol)
   Genes: 0000000.0.peg.2291 [g472]

41. phospho-N-acetylmuramoyl-pentapeptide-transferase (meso-2,6-diaminopimelate), EC 2.7.8.13
   Undecaprenyl phosphate + UDP-N-acetylmuramoyl-L-alanyl-D-glutamyl-meso-2,6-diaminopimeloyl-D-alanyl-D-alanine => Undecaprenyl-diphospho-N-acetylmuramoyl-L-alanyl-D-glutamyl-meso-2,6-diaminopimeloyl-D-alanyl-D-alanine + UMP  (cytosol)
   Genes: 0000000.0.peg.1750 [g347]

42. undecaprenyl-diphosphatase, EC 3.6.1.27
   H2O + Undecaprenyl diphosphate => H+ + phosphate + Undecaprenyl phosphate  (cytosol)
   Genes: 0000000.0.peg.1867 [g469] or 0000000.0.peg.327 [g470]

Genes: 0000000.0.peg.1947, 0000000.0.peg.1388, 0000000.0.peg.1949, 0000000.0.peg.1948, 0000000.0.peg.1953, 0000000.0.peg.845, 428126.7.peg.2074, 0000000.0.peg.2174, 428126.7.peg.403, 428126.7.peg.33, 0000000.0.peg.1750, 428126.7.peg.1464, 0000000.0.peg.2173, 0000000.0.peg.2172, 0000000.0.peg.380, 0000000.0.peg.54, 0000000.0.peg.119, 0000000.0.peg.1771, 0000000.0.peg.598, 0000000.0.peg.1791, 0000000.0.peg.1749, 0000000.0.peg.91, 0000000.0.peg.1792, 0000000.0.peg.1867, 0000000.0.peg.327, 0000000.0.peg.2291